EMBL GEMs Lactobacillus sanfranciscensis TMW 1 1304: Arginine and proline metabolism
Organism: Lactobacillus sanfranciscensis TMW 1 1304
9 reactions and 5 genes.
The model file names no subsystems; reactions are grouped by the subsystem or pathway that their identifiers have in BiGG, VMH, KEGG or MetaCyc, so a group may be only a fragment of its pathway.

reaction | equation | compartment | EC | gene rule | PMID
4-aminobutyrate transaminase | 4-Aminobutanoate + 2-Oxoglutarate -> L-Glutamate + Succinic semialdehyde | cytosol | 2.6.1.19 | WP_014081486.1 | -
Carbamoyl-phosphate synthase (glutamine-hydrolysing) | 2 ATP + L-Glutamine + H2O + Bicarbonate -> 2 ADP + Carbamoyl phosphate + L-Glutamate + 2 H+ + Phosphate | cytosol | 6.3.5.5 | WP_041818085.1 and WP_081462406.1 | -
Ornithine carbamoyltransferase | Carbamoyl phosphate + Ornithine <-> L-Citrulline + H+ + Phosphate | cytosol | 2.1.3.3 | - | -
Argininosuccinate synthase | L-Aspartate + ATP + L-Citrulline -> AMP + N(omega)-(L-Arginino)succinate + H+ + Diphosphate | cytosol | 6.3.4.5 | WP_014082301.1 | -
Argininosuccinate lyase | N(omega)-(L-Arginino)succinate <-> L-Arginine + Fumarate | cytosol | 4.3.2.1 | - | -
Ornithine transaminase | 2-Oxoglutarate + Ornithine -> L-Glutamate + L-Glutamate 5-semialdehyde | cytosol | 2.6.1.13 | - | -
L-glutamate 5-semialdehyde dehydratase (spontaneous) | L-Glutamate 5-semialdehyde -> 1-Pyrroline-5-carboxylate + H+ + H2O | cytosol | - | none (spontaneous) | -
Pyrroline-5-carboxylate reductase | 1-Pyrroline-5-carboxylate + 2 H+ + NADPH -> NADP+ + L-Proline | cytosol | 1.5.1.2 | WP_041817497.1 | -
Pyrroline-5-carboxylate reductase(nadh) | 1-Pyrroline-5-carboxylate + 2 H+ + NADH -> NAD+ + L-Proline | cytosol | 1.5.99.8 | WP_041817497.1 | -

Genes: WP_014081486.1, WP_014082301.1, WP_041818085.1, WP_081462406.1, WP_041817497.1